One subsystem of AGORA2 Escherichia coli O104 H4 str Ec11 4986, a genome-scale metabolic model of Escherichia coli O104 H4 str Ec11 4986, version 2.01: 20 reactions and 41 genes.

1. 2-Hydroxy-3-oxoadipate glyoxylate-lyase (carboxylating)
   2-Hydroxy-3-oxoadipate + Carbon dioxide ⇌ 2-Oxoglutarate + glyoxylate + proton  (cytosol)
   Genes: AK819_RS10395

2. glyoxalate carboligase, EC 4.1.1.47
   2 glyoxylate + proton → 2-Hydroxy-3-oxopropanoate + Carbon dioxide  (cytosol)
   Genes: WP_001096878.1 or AK819_RS25390

3. hydroxypyruvate isomerase, EC 5.3.1.22
   3-hydroxypyruvate ⇌ 2-Hydroxy-3-oxopropanoate  (cytosol)
   Genes: AK819_RS25395 or AK819_RS12795 or WP_000943556.1

4. tartronate semialdehyde reductase irreversible
   2-Hydroxy-3-oxopropanoate + proton + Nicotinamide adenine dinucleotide - reduced → D-glycerate + Nicotinamide adenine dinucleotide  (cytosol)
   Genes: (WP_000765839.1 or AK819_RS25400 or AK819_RS15350 or WP_001303675.1) or (AK819_RS15350 or WP_001303675.1 or AK819_RS25400 or WP_000765839.1)

5. Glycerate Kinase, EC 2.7.1.165, 2.7.1.31
   ATP + D-glycerate → D-Glycerate 2-phosphate + ADP + proton  (cytosol)
   Genes: AK819_RS11280 or AK819_RS06330 or WP_000789751.1

6. tartronate semialdehyde reductase, NADP, EC 1.1.1.60
   2-Hydroxy-3-oxopropanoate + proton + Nicotinamide adenine dinucleotide phosphate - reduced ⇌ D-glycerate + Nicotinamide adenine dinucleotide phosphate  (cytosol)
   Genes: (WP_001303675.1 or AK819_RS15350 or AK819_RS25400 or WP_000765839.1) or (WP_000765839.1 or AK819_RS25400 or AK819_RS15350 or WP_001303675.1)

7. Glyoxylate Oxidase
   glyoxylate + Water + Nicotinamide adenine dinucleotide → 2 proton + Nicotinamide adenine dinucleotide - reduced + oxalate(2-)  (cytosol)
   Genes: WP_001075711.1 or WP_000153502.1 or WP_000115944.1 or WP_000183978.1

8. Glyoxylate synthase, reversible, EC 2.3.3.9
   Coenzyme A + proton + L-malate ⇌ Acetyl-CoA + glyoxylate + Water  (cytosol)
   Genes: 1240762.3.2894_45.peg or 1240762.3.4053_44.peg

9. Formate Dehydrogenase, EC 1.2.1.2
   Formate + Nicotinamide adenine dinucleotide → Carbon dioxide + Nicotinamide adenine dinucleotide - reduced  (cytosol)
   Genes: AK819_RS05300 or (AK819_RS05285 or AK819_RS05290) or AK819_RS05295 or AK819_RS05425 or (AK819_RS19750 or AK819_RS19745) or AK819_RS19735 or AK819_RS19740 or AK819_RS19755

10. Glycolaldehyde dehydrogenase, EC 1.2.1.21
   glycolaldehyde + Water + Nicotinamide adenine dinucleotide ⇌ glycolate + 2 proton + Nicotinamide adenine dinucleotide - reduced  (cytosol)
   Genes: AK819_RS04990

11. Glycolate oxidase, EC 1.1.3.15
   glycolate + O2 → glyoxylate + Hydrogen peroxide  (cytosol)
   Genes: WP_000026117.1 or (unknown gene and AK819_RS14590)

12. Glycolate oxidase, EC 1.1.3.15
   glycolate + Ubiquinone-8 → glyoxylate + Ubiquinol-8  (cytosol)
   Genes: AK819_RS14580 and AK819_RS14590 and AK819_RS14585

13. Glycolate oxidase, EC 1.1.3.15
   glycolate + Menaquinone 8 → glyoxylate + Menaquinol 8  (cytosol)
   Genes: AK819_RS14580 and AK819_RS14590 and AK819_RS14585

14. Glycolate oxidase, EC 1.1.3.15
   2-Demethylmenaquinone 8 + glycolate → 2-Demethylmenaquinol 8 + glyoxylate  (cytosol)
   Genes: AK819_RS14580 and AK819_RS14590 and AK819_RS14585

15. lacaldehyde reductase (S-propane-1,2-diol forming), EC 1.1.1.77
   proton + (S)-lactaldehyde + Nicotinamide adenine dinucleotide - reduced ⇌ (S)-propane-1,2-diol + Nicotinamide adenine dinucleotide  (cytosol)
   Genes: (WP_000013588.1 or AK819_RS13130) or (WP_000013588.1 or AK819_RS13130)

16. Phosphoglycolate Phosphatase, EC 3.1.3.18
   2-phosphonatoglycolate(3-) + Water → glycolate + hydrogenphosphate  (cytosol)
   Genes: WP_000032688.1 or AK819_RS16570

17. (R,R)-tartrate carboxy-lyase (D-glycerate-forming), irreversible
   proton + L-tartrate → Carbon dioxide + D-glycerate  (cytosol)
   Genes: AK819_RS07465 and AK819_RS07465

18. L(+)-tartrate dehydratase, EC 4.2.1.32
   L-tartrate → Water + Oxaloacetate  (cytosol)
   Genes: AK819_RS15035 or AK819_RS15030

19. tartrate dehydrogenase, EC 1.1.1.93
   Nicotinamide adenine dinucleotide + L-tartrate ⇌ proton + Nicotinamide adenine dinucleotide - reduced + Oxaloglycolate  (cytosol)
   Genes: (AK819_RS07465 and AK819_RS07465) or AK819_RS07465

20. meso-Tartaric acid:NAD+ oxidoreductase, EC 1.1.1.93
   Nicotinamide adenine dinucleotide + meso-Tartrate ⇌ proton + Nicotinamide adenine dinucleotide - reduced + Oxaloglycolate  (cytosol)
   Genes: (AK819_RS07465 and AK819_RS07465) or AK819_RS07465

Genes: AK819_RS10395, AK819_RS05300, AK819_RS05285, AK819_RS05290, AK819_RS05295, AK819_RS05425, AK819_RS19750, AK819_RS19745, AK819_RS19735, AK819_RS19740, AK819_RS19755, AK819_RS04990, WP_001096878.1, AK819_RS25390, WP_001075711.1, WP_000153502.1, WP_000115944.1, WP_000183978.1, 1240762.3.2894_45.peg, 1240762.3.4053_44.peg, AK819_RS11280, AK819_RS06330, WP_000789751.1, WP_000026117.1, AK819_RS14590, AK819_RS14580, AK819_RS14585, AK819_RS25395, AK819_RS12795, WP_000943556.1, WP_000013588.1, AK819_RS13130, WP_000032688.1, AK819_RS16570, AK819_RS07465, AK819_RS15035, AK819_RS15030, WP_000765839.1, AK819_RS25400, AK819_RS15350, WP_001303675.1

Subsystem: Glyoxylate and dicarboxylate metabolism